A KEGG organism pathway
Organism: Pelotomaculum thermopropionicum (Prokaryotes > Bacteria > Clostridia > Pelotomaculum) (part 2 of 2)
Derived from the reference map by orthology, which does not show that the pathway is active here.

Further reactions
- trans,trans-Farnesyl diphosphate <=> all-trans-Heptaprenyl diphosphate. trans,trans-Farnesyl diphosphate + 4 Isopentenyl diphosphate <=> all-trans-Heptaprenyl diphosphate + 4 Diphosphate (R09247, EC 2.5.1.30). Catalysed by heptaprenyl diphosphate synthase component 2: IspA (PTH_0969).
- trans,trans-Farnesyl diphosphate <=> all-trans-Octaprenyl diphosphate. trans,trans-Farnesyl diphosphate + 5 Isopentenyl diphosphate <=> all-trans-Octaprenyl diphosphate + 5 Diphosphate (R09248, EC 2.5.1.90). Catalysed by octaprenyl-diphosphate synthase: PTH_1440.
- Acyl-carrier protein + Malonyl-CoA <=> Malonyl-[acyl-carrier protein]. Malonyl-CoA + Acyl-carrier protein <=> CoA + Malonyl-[acyl-carrier protein] (R01626, EC 2.3.1.39). Catalysed by [acyl-carrier-protein] S-malonyltransferase: FabD (PTH_1743).
- Acetyl-CoA <=> Malonyl-CoA. ATP + Acetyl-CoA + HCO3- <=> ADP + Orthophosphate + Malonyl-CoA (R00742, EC 6.4.1.2). Catalysed by acetyl-CoA carboxylase, biotin carboxylase subunit: PTH_1175, AccC (PTH_1190); acetyl-CoA carboxylase carboxyl transferase subunit alpha: AccA (PTH_2216); acetyl-CoA carboxylase carboxyl transferase subunit beta: AccD (PTH_2217).
- Acetate <=> Acetyl-CoA. ATP + Acetate + CoA <=> AMP + Diphosphate + Acetyl-CoA (R00235, EC 6.2.1.1). Catalysed by acetyl-CoA synthetase: Acs (PTH_2131).
- Malonyl-CoA <=> Dodecanoyl-[acyl-carrier protein]. Malonyl-CoA + Acetyl-CoA <=> Dodecanoyl-[acyl-carrier protein] (R11671). Catalysed by 3-oxoacyl-[acyl-carrier protein] reductase: FabG (PTH_1742), FabG (PTH_2894); [acyl-carrier-protein] S-malonyltransferase: FabD.
- L-Aspartate <=> Oxaloacetate. L-Aspartate + 2-Oxoglutarate <=> Oxaloacetate + L-Glutamate (R00355, EC 2.6.1.1). Catalysed by aspartate aminotransferase: PTH_1798; aspartate aminotransferase: PTH_1421.
- Oxaloacetate <=> Phosphoenolpyruvate. ATP + Oxaloacetate <=> ADP + Phosphoenolpyruvate + CO2 (R00341, EC 4.1.1.49). Catalysed by phosphoenolpyruvate carboxykinase (ATP): PckA (PTH_1008).
- 2,3-Bis-(O-geranylgeranyl)-sn-glycerol 1-phosphate <=> 2,3-Bis-(O-phytanyl)-sn-glycerol 1-phosphate. 2,3-Bis-(O-phytanyl)-sn-glycerol 1-phosphate + 8 NAD+ <=> 2,3-Bis-(O-geranylgeranyl)-sn-glycerol 1-phosphate + 8 NADH + 8 H+ (R10325, EC 1.3.1.101). Catalysed by digeranylgeranylglycerophospholipid reductase: FixC (PTH_0378).
- 2,3-Bis-(O-geranylgeranyl)-sn-glycerol 1-phosphate <=> 2,3-Bis-(O-phytanyl)-sn-glycerol 1-phosphate. 2,3-Bis-(O-phytanyl)-sn-glycerol 1-phosphate + 8 NADP+ <=> 2,3-Bis-(O-geranylgeranyl)-sn-glycerol 1-phosphate + 8 NADPH + 8 H+ (R10326, EC 1.3.1.101). Catalysed by digeranylgeranylglycerophospholipid reductase: FixC.
- 2,3-Bis-(O-geranylgeranyl)-sn-glycerol 1-phosphate <=> 2,3-Bis-(O-phytanyl)-sn-glycerol 1-phosphate. 2,3-Bis-(O-phytanyl)-sn-glycerol 1-phosphate + Acceptor <=> 2,3-Bis-(O-geranylgeranyl)-sn-glycerol 1-phosphate + Reduced acceptor (R10331, EC 1.3.7.11). Catalysed by digeranylgeranylglycerophospholipid reductase: FixC.
- Heptaprenylglycerol <=> Diacetylheptaprenylglycerol. Heptaprenylglycerol + 2 Acetyl-CoA <=> Diacetylheptaprenylglycerol + 2 CoA (R12701, EC 2.3.1.-). Catalysed by heptaprenylglycerol acetyltransferase: PTH_2726.
- Pyruvate <=> Phosphoenolpyruvate. ATP + Pyruvate <=> ADP + Phosphoenolpyruvate (R00200, EC 2.7.1.40). Catalysed by pyruvate kinase: PykF (PTH_2214).
- Pyruvate <=> Acetyl-CoA. 2 Reduced ferredoxin + Acetyl-CoA + CO2 + 2 H+ <=> 2 Oxidized ferredoxin + Pyruvate + CoA (R01196, EC 1.2.7.1, 1.2.7.11). Catalysed by 2-oxoglutarate/2-oxoacid ferredoxin oxidoreductase subunit alpha: PorA (PTH_0056), PorA (PTH_0847), PorA (PTH_1205); 2-oxoglutarate/2-oxoacid ferredoxin oxidoreductase subunit beta: PorB (PTH_0057), PorB (PTH_0846), PorB (PTH_1206); pyruvate-ferredoxin/flavodoxin oxidoreductase: MmcM (PTH_1369).
- 4-Coumarate <=> 4-Hydroxystyrene. 4-Coumarate <=> 4-Hydroxystyrene + CO2 (R02952, EC 4.1.1.102). Catalysed by flavin prenyltransferase: UbiX.
- L-Tyrosine <=> 3-(4-Hydroxyphenyl)pyruvate. L-Tyrosine + 2-Oxoglutarate <=> 3-(4-Hydroxyphenyl)pyruvate + L-Glutamate (R00734, EC 2.6.1.1, 2.6.1.9). Catalysed by aspartate aminotransferase: PTH_1798; histidinol-phosphate aminotransferase: HisC; aspartate aminotransferase: PTH_1421.
- Dimethylallyl diphosphate <=> tRNA containing 6-isopentenyladenosine. Dimethylallyl diphosphate + tRNA adenine <=> Diphosphate + tRNA containing 6-isopentenyladenosine (R01122, EC 2.5.1.75). Catalysed by tRNA dimethylallyltransferase: MiaA (PTH_1344).
- Dimethylallyl diphosphate <=> 1-Hydroxy-2-methyl-2-butenyl 4-diphosphate. Dimethylallyl diphosphate + 2 Oxidized ferredoxin + H2O <=> 1-Hydroxy-2-methyl-2-butenyl 4-diphosphate + 2 Reduced ferredoxin + 2 H+ (R08210, EC 1.17.7.4). Catalysed by 4-hydroxy-3-methylbut-2-en-1-yl diphosphate reductase: PTH_1619.
- Chorismate <=> 3-[(1-Carboxyvinyl)oxy]benzoate. Chorismate <=> 3-[(1-Carboxyvinyl)oxy]benzoate + H2O (R10666, EC 4.2.1.151). Catalysed by chorismate dehydratase: PTH_0208, PTH_1436.
- 3-[(1-Carboxyvinyl)oxy]benzoate <=> 6-Amino-6-deoxyfutalosine. S-Adenosyl-L-methionine + 3-[(1-Carboxyvinyl)oxy]benzoate + H2O <=> 6-Amino-6-deoxyfutalosine + L-Methionine + HCO3- (R10667, EC 2.5.1.120). Catalysed by aminodeoxyfutalosine synthase: ThiH (PTH_0209).
- Dehypoxanthine futalosine <=> Cyclic dehypoxanthine futalosine. Dehypoxanthine futalosine + S-Adenosyl-L-methionine <=> Cyclic dehypoxanthine futalosine + 5'-Deoxyadenosine + L-Methionine (R08588, EC 1.21.98.1). Catalysed by cyclic dehypoxanthinyl futalosine synthase: ThiH (PTH_0207).
- (S)-2-Acetolactate <=> (R)-Acetoin. (S)-2-Acetolactate <=> (R)-Acetoin + CO2 (R02948, EC 4.1.1.5). Catalysed by acetolactate decarboxylase: AlsD (PTH_2318), AlsD (PTH_2358).
- 2-Oxoglutarate <=> Succinyl-CoA. 2 Reduced ferredoxin + Succinyl-CoA + CO2 + 2 H+ <=> 2 Oxidized ferredoxin + 2-Oxoglutarate + CoA (R01197, EC 1.2.7.11, 1.2.7.3). Catalysed by 2-oxoglutarate/2-oxoacid ferredoxin oxidoreductase subunit alpha: PorA; 2-oxoglutarate/2-oxoacid ferredoxin oxidoreductase subunit beta: PorB; 2-oxoglutarate ferredoxin oxidoreductase subunit delta: PTH_0059, PTH_0848, PTH_1204; 2-oxoglutarate ferredoxin oxidoreductase subunit gamma: PorG (PTH_0058), PorG (PTH_0845), PorG (PTH_1207).
- L-Glutamate <=> 2-Oxoglutarate. 2 L-Glutamate + NADP+ <=> L-Glutamine + 2-Oxoglutarate + NADPH + H+ (R00114, EC 1.4.1.13). Catalysed by glutamate synthase (NADPH) large chain: GltB (PTH_0734); glutamate synthase (NADPH) small chain: GltD (PTH_0735), GltD (PTH_1181).
- L-Glutamate <=> L-Glutamyl 5-phosphate. ATP + L-Glutamate <=> ADP + L-Glutamyl 5-phosphate (R00239, EC 2.7.2.11). Catalysed by glutamate 5-kinase: ProB (PTH_0834).
- L-Glutamate <=> N-Acetyl-L-glutamate. Acetyl-CoA + L-Glutamate <=> CoA + N-Acetyl-L-glutamate (R00259, EC 2.3.1.1). Catalysed by amino-acid N-acetyltransferase: ArgA (PTH_1062); glutamate N-acetyltransferase / amino-acid N-acetyltransferase: ArgJ (PTH_0502).
- N-Acetyl-L-glutamate <=> N-Acetyl-L-glutamate 5-phosphate. ATP + N-Acetyl-L-glutamate <=> ADP + N-Acetyl-L-glutamate 5-phosphate (R02649, EC 2.7.2.8). Catalysed by acetylglutamate kinase: ArgB (PTH_0503).
- 3-Phospho-D-glycerate <=> 3-Phospho-D-glyceroyl phosphate. ATP + 3-Phospho-D-glycerate <=> ADP + 3-Phospho-D-glyceroyl phosphate (R01512, EC 2.7.2.3). Catalysed by phosphoglycerate kinase: Pgk (PTH_2722).
- 3-Phospho-D-glycerate <=> 3-Phosphonooxypyruvate. 3-Phospho-D-glycerate + NAD+ <=> 3-Phosphonooxypyruvate + NADH + H+ (R01513, EC 1.1.1.95). Catalysed by D-3-phosphoglycerate dehydrogenase / 2-oxoglutarate reductase: SerA (PTH_0012).
- L-Serine <=> Pyruvate. L-Serine <=> Pyruvate + Ammonia (R00220, EC 4.3.1.19). Catalysed by threonine dehydratase: IlvA (PTH_0102).
- L-Serine <=> O-Phospho-L-serine. O-Phospho-L-serine + H2O <=> L-Serine + Orthophosphate (R00582, EC 3.1.3.3). Catalysed by phosphoserine phosphatase: GpmB (PTH_1315).
- 2-(2'-Methylthio)ethylmalic acid <=> 3-(2'-Methylthio)ethylmalic acid (R08620, EC 4.2.1.170). Catalysed by 3-isopropylmalate/(R)-2-methylmalate dehydratase large subunit: LeuC.
- 2-Oxo-5-methylthiopentanoic acid <=> Homomethionine. 2-Oxo-5-methylthiopentanoic acid + L-Amino acid <=> Homomethionine + 2-Oxo acid (R08622, EC 2.6.1.-). Catalysed by branched-chain amino acid aminotransferase: IlvE.
- 2-Phospho-D-glycerate <=> Phosphoenolpyruvate. 2-Phospho-D-glycerate <=> Phosphoenolpyruvate + H2O (R00658, EC 4.2.1.11). Catalysed by enolase 1/2/3: PTH_2718, PTH_2719.
- 2-Phospho-D-glycerate <=> 3-Phospho-D-glycerate (R01518, EC 5.4.2.12). Catalysed by 2,3-bisphosphoglycerate-independent phosphoglycerate mutase: GpmI (PTH_2720); 2,3-bisphosphoglycerate-independent phosphoglycerate mutase: PTH_1598.
- Ammonia <=> L-Glutamine. L-Glutamine + H2O <=> L-Glutamate + Ammonia (R00256, EC 3.5.1.2, 6.3.5.5). Catalysed by carbamoyl-phosphate synthase large subunit: CarB; carbamoyl-phosphate synthase small subunit: CarA; phosphoribosylformylglycinamidine synthase subunit PurQ / glutaminase: PurL (PTH_1430).
- L-Proline <=> (S)-1-Pyrroline-5-carboxylate. L-Proline + NAD+ <=> (S)-1-Pyrroline-5-carboxylate + NADH + H+ (R01248, EC 1.5.1.2). Catalysed by pyrroline-5-carboxylate reductase: ProC (PTH_1826).
- L-Proline <=> (S)-1-Pyrroline-5-carboxylate. L-Proline + NADP+ <=> (S)-1-Pyrroline-5-carboxylate + NADPH + H+ (R01251, EC 1.5.1.2). Catalysed by pyrroline-5-carboxylate reductase: ProC.
- CDP-diacylglycerol <=> Phosphatidylserine. CDP-diacylglycerol + L-Serine <=> CMP + Phosphatidylserine (R01800, EC 2.7.8.8). Catalysed by CDP-diacylglycerol---serine O-phosphatidyltransferase: PssA (PTH_1986).
- Phosphatidylserine <=> Phosphatidylethanolamine. Phosphatidylserine <=> Phosphatidylethanolamine + CO2 (R02055, EC 4.1.1.65). Catalysed by phosphatidylserine decarboxylase: Psd (PTH_1985).
- Phosphatidate <=> CDP-diacylglycerol. CTP + Phosphatidate <=> Diphosphate + CDP-diacylglycerol (R01799, EC 2.7.7.41). Catalysed by phosphatidate cytidylyltransferase: CdsA (PTH_1258).
- Phosphatidate <=> 1-Acyl-sn-glycerol 3-phosphate. Phosphatidate + CoA <=> 1-Acyl-sn-glycerol 3-phosphate + Acyl-CoA (R02241, EC 2.3.1.51). Catalysed by 1-acyl-sn-glycerol-3-phosphate acyltransferase: PlsC (PTH_1618).
- Phosphatidylcholine <=> 1,2-Diacyl-sn-glycerol. Phosphatidylcholine + H2O <=> 1,2-Diacyl-sn-glycerol + Choline phosphate (R01312, EC 3.1.4.3). Catalysed by phospholipase C: PTH_1370.
- 1,2-Diacyl-sn-glycerol <=> Phosphatidate. ATP + 1,2-Diacyl-sn-glycerol <=> ADP + Phosphatidate (R02240, EC 2.7.1.107). Catalysed by diacylglycerol kinase (ATP): PTH_0893.
- Phosphatidylethanolamine <=> 1,2-Diacyl-sn-glycerol. Phosphatidylethanolamine + H2O <=> 1,2-Diacyl-sn-glycerol + Ethanolamine phosphate (R02052, EC 3.1.4.3). Catalysed by phospholipase C: PTH_1370.
- ADP <=> ATP. ATP + NDP <=> ADP + Nucleoside triphosphate (R00331, EC 2.7.4.6). Catalysed by nucleoside-diphosphate kinase: Ndk (PTH_0199).
- L-Glutamate 5-semialdehyde <=> L-Glutamyl 5-phosphate. L-Glutamate 5-semialdehyde + Orthophosphate + NADP+ <=> L-Glutamyl 5-phosphate + NADPH + H+ (R03313, EC 1.2.1.41). Catalysed by glutamate-5-semialdehyde dehydrogenase: ProA (PTH_2594).
- N-Acetyl-L-glutamate 5-semialdehyde <=> N-Acetyl-L-glutamate 5-phosphate. N-Acetyl-L-glutamate 5-semialdehyde + Orthophosphate + NADP+ <=> N-Acetyl-L-glutamate 5-phosphate + NADPH + H+ (R03443, EC 1.2.1.38). Catalysed by N-acetyl-gamma-glutamyl-phosphate reductase: ArgC (PTH_0501).
- S-Adenosylmethioninamine + Putrescine <=> Spermidine. S-Adenosylmethioninamine + Putrescine <=> 5'-Methylthioadenosine + Spermidine (R01920, EC 2.5.1.16). Catalysed by spermidine synthase: SpeE (PTH_0945).
- sn-Glycerol 3-phosphate <=> Glycerone phosphate. sn-Glycerol 3-phosphate + NAD+ <=> Glycerone phosphate + NADH + H+ (R00842, EC 1.1.1.94). Catalysed by glycerol-3-phosphate dehydrogenase (NAD(P)+): GpsA (PTH_1607).
- sn-Glycerol 3-phosphate <=> Glycerone phosphate. sn-Glycerol 3-phosphate + NADP+ <=> Glycerone phosphate + NADPH + H+ (R00844, EC 1.1.1.94). Catalysed by glycerol-3-phosphate dehydrogenase (NAD(P)+): GpsA.
- sn-Glycerol 3-phosphate <=> 1-Acyl-sn-glycerol 3-phosphate. Acyl phosphate + sn-Glycerol 3-phosphate <=> 1-Acyl-sn-glycerol 3-phosphate + Orthophosphate (R12241, EC 2.3.1.275). Catalysed by acyl phosphate:glycerol-3-phosphate acyltransferase: PTH_1608.
- D-Ribulose 5-phosphate <=> D-Xylulose 5-phosphate (R01529, EC 5.1.3.1). Catalysed by ribulose-phosphate 3-epimerase: Rpe (PTH_1779).
- 2-Polyprenyl-6-methoxy-1,4-benzoquinone <=> 2-Polyprenyl-3-methyl-6-methoxy-1,4-benzoquinone. 2-Polyprenyl-6-methoxy-1,4-benzoquinone + S-Adenosyl-L-methionine <=> 2-Polyprenyl-3-methyl-6-methoxy-1,4-benzoquinone + S-Adenosyl-L-homocysteine (R08774). Catalysed by demethylmenaquinone methyltransferase / 2-methoxy-6-polyprenyl-1,4-benzoquinol methylase: UbiE.
- D-Fructose 6-phosphate <=> D-Fructose 1,6-bisphosphate. ATP + D-Fructose 6-phosphate <=> ADP + D-Fructose 1,6-bisphosphate (R00756, EC 2.7.1.11). Catalysed by 6-phosphofructokinase 1: PfkA (PTH_2215); ATP-dependent phosphofructokinase / diphosphate-dependent phosphofructokinase: PfkA (PTH_1386).
- D-Fructose 1,6-bisphosphate <=> Glycerone phosphate + D-Glyceraldehyde 3-phosphate (R01068, EC 4.1.2.13). Catalysed by fructose 1,6-bisphosphate aldolase/phosphatase: PTH_0932; fructose-bisphosphate aldolase, class II: Fba (PTH_2838).
- D-Glyceraldehyde 3-phosphate <=> Glycerone phosphate (R01015, EC 5.3.1.1). Catalysed by triosephosphate isomerase (TIM): TpiA (PTH_2721).
- D-Glyceraldehyde 3-phosphate <=> 3-Phospho-D-glyceroyl phosphate. D-Glyceraldehyde 3-phosphate + Orthophosphate + NAD+ <=> 3-Phospho-D-glyceroyl phosphate + NADH + H+ (R01061, EC 1.2.1.12). Catalysed by glyceraldehyde 3-phosphate dehydrogenase (phosphorylating): GapA (PTH_1007), GapA (PTH_2723).
- D-Glyceraldehyde 3-phosphate + D-Fructose 6-phosphate <=> D-Erythrose 4-phosphate + D-Xylulose 5-phosphate. D-Fructose 6-phosphate + D-Glyceraldehyde 3-phosphate <=> D-Erythrose 4-phosphate + D-Xylulose 5-phosphate (R01067, EC 2.2.1.1). Catalysed by transketolase: PTH_2749, PTH_2750.
- D-Glyceraldehyde 3-phosphate + Sedoheptulose 7-phosphate <=> D-Xylulose 5-phosphate + D-Ribose 5-phosphate. Sedoheptulose 7-phosphate + D-Glyceraldehyde 3-phosphate <=> D-Ribose 5-phosphate + D-Xylulose 5-phosphate (R01641, EC 2.2.1.1). Catalysed by transketolase: PTH_2749, PTH_2750.
- D-Ribose 5-phosphate <=> 5-Phospho-alpha-D-ribose 1-diphosphate. ATP + D-Ribose 5-phosphate <=> AMP + 5-Phospho-alpha-D-ribose 1-diphosphate (R01049, EC 2.7.6.1). Catalysed by ribose-phosphate pyrophosphokinase: PrsA (PTH_0105).
- D-Ribose 5-phosphate <=> D-Ribulose 5-phosphate (R01056, EC 5.3.1.6). Catalysed by ribose 5-phosphate isomerase B: RpiB (PTH_2825).
- D-Glyceraldehyde 3-phosphate + Sedoheptulose 7-phosphate <=> D-Erythrose 4-phosphate + D-Fructose 6-phosphate. Sedoheptulose 7-phosphate + D-Glyceraldehyde 3-phosphate <=> D-Erythrose 4-phosphate + D-Fructose 6-phosphate (R08575, EC 2.2.1.2). Catalysed by transaldolase: MipB (PTH_2837).
- D-Fructose 6-phosphate <=> D-Fructose 1,6-bisphosphate. D-Fructose 1,6-bisphosphate + H2O <=> D-Fructose 6-phosphate + Orthophosphate (R00762, EC 3.1.3.11). Catalysed by fructose 1,6-bisphosphate aldolase/phosphatase: PTH_0932.
- D-Fructose 6-phosphate <=> D-Fructose 1,6-bisphosphate. Diphosphate + D-Fructose 6-phosphate <=> Orthophosphate + D-Fructose 1,6-bisphosphate (R00764, EC 2.7.1.90). Catalysed by ATP-dependent phosphofructokinase / diphosphate-dependent phosphofructokinase: PfkA.
- Indole <=> L-Tryptophan. L-Serine + Indole <=> L-Tryptophan + H2O (R00674, EC 4.2.1.20). Catalysed by tryptophan synthase alpha chain: TrpA; tryptophan synthase beta chain: TrpB; tryptophan synthase beta chain: PTH_0608.
- S-Adenosyl-L-methionine <=> S-Adenosylmethioninamine. S-Adenosyl-L-methionine + H+ <=> S-Adenosylmethioninamine + CO2 (R00178, EC 4.1.1.50). Catalysed by S-adenosylmethionine decarboxylase: SpeD (PTH_1441).
- Urea <=> Urea-1-carboxylate. ATP + Urea + HCO3- <=> ADP + Orthophosphate + Urea-1-carboxylate (R00774, EC 6.3.4.6). Catalysed by urea/guanidine carboxylase: DUR1 (PTH_1186).
- L-Arginine <=> Agmatine. L-Arginine <=> Agmatine + CO2 (R00566, EC 4.1.1.19). Catalysed by arginine decarboxylase: LdcC (PTH_2005); arginine decarboxylase: PTH_0944.
- Agmatine <=> Putrescine. Agmatine + H2O <=> Putrescine + Urea (R01157, EC 3.5.3.11). Catalysed by agmatinase: SpeB (PTH_0946).
- Prephenate <=> 3-(4-Hydroxyphenyl)pyruvate. Prephenate + NAD+ <=> 3-(4-Hydroxyphenyl)pyruvate + CO2 + NADH + H+ (R01728, EC 1.3.1.12). Catalysed by prephenate dehydrogenase: TyrA (PTH_1621).
- Isocitrate <=> 2-Oxoglutarate. Isocitrate + NAD+ <=> 2-Oxoglutarate + CO2 + NADH + H+ (R00709, EC 1.1.1.41). Catalysed by isocitrate dehydrogenase (NAD+): LeuB (PTH_2517).
- (S)-Malate <=> Fumarate. (S)-Malate <=> Fumarate + H2O (R01082, EC 4.2.1.2). Catalysed by fumarate hydratase subunit alpha: MmcB (PTH_1356); fumarate hydratase subunit beta: MmcC (PTH_1357).
- D-Glucose 1-phosphate <=> alpha-D-Glucose 6-phosphate (R00959, EC 5.4.2.2). Catalysed by phosphomannomutase / phosphoglucomutase: ManB.
- alpha-D-Glucose 6-phosphate <=> beta-D-Glucose 6-phosphate (R02739, EC 5.3.1.9). Catalysed by glucose-6-phosphate isomerase: PTH_2731.
- alpha-D-Glucose 6-phosphate <=> beta-D-Fructose 6-phosphate (R02740, EC 5.3.1.9). Catalysed by glucose-6-phosphate isomerase: PTH_2731.
- alpha-D-Glucose 6-phosphate <=> D-Fructose 6-phosphate (R13199, EC 5.3.1.9). Catalysed by glucose-6-phosphate isomerase: PTH_2731.
- D-Glucose 1-phosphate <=> D-Glucose 6-phosphate (R08639, EC 5.4.2.2). Catalysed by phosphomannomutase / phosphoglucomutase: ManB.
- D-Glucose 6-phosphate <=> D-Glucose. ATP + D-Glucose <=> ADP + D-Glucose 6-phosphate (R00299, EC 2.7.1.2). Catalysed by glucokinase: NagC (PTH_2734).
- D-Glucose 6-phosphate <=> D-Fructose 6-phosphate (R00771, EC 5.3.1.9). Catalysed by glucose-6-phosphate isomerase: PTH_2731.
- Starch <=> D-Glucose 1-phosphate. Starch + Orthophosphate <=> Amylose + D-Glucose 1-phosphate (R02111, EC 2.4.1.1). Catalysed by glycogen phosphorylase: GlgP (PTH_2008); 4-alpha-glucanotransferase: MalQ (PTH_1585).
- L-Homoserine <=> O-Succinyl-L-homoserine. Succinyl-CoA + L-Homoserine <=> CoA + O-Succinyl-L-homoserine (R01777, EC 2.3.1.46). Catalysed by homoserine O-acetyltransferase/O-succinyltransferase: MET2 (PTH_0250).
- Succinate <=> Succinyl-CoA. ATP + Succinate + CoA <=> ADP + Orthophosphate + Succinyl-CoA (R00405, EC 6.2.1.5). Catalysed by succinyl-CoA synthetase alpha subunit: MmcD2 (PTH_1359); succinyl-CoA synthetase beta subunit: MmcD1 (PTH_1358).
- Succinate <=> Fumarate. Quinone + Succinate <=> Hydroquinone + Fumarate (R02164, EC 1.3.5.1). Catalysed by succinate dehydrogenase flavoprotein subunit: SdhA (PTH_1017); succinate dehydrogenase iron-sulfur subunit: SdhB (PTH_1018); succinate dehydrogenase subunit C: SdhC (PTH_1016).
- L-Threonine <=> 2-Oxobutanoate. L-Threonine <=> 2-Oxobutanoate + Ammonia (R00996, EC 4.3.1.19). Catalysed by threonine dehydratase: IlvA.
- Aminofructose 6-phosphate <=> Iminoerythrose 4-phosphate. Aminofructose 6-phosphate + D-Ribose 5-phosphate <=> Iminoerythrose 4-phosphate + Sedoheptulose 7-phosphate (R06590, EC 2.2.1.1). Catalysed by transketolase: PTH_2749, PTH_2750.
- AMP <=> ADP. ATP + AMP <=> 2 ADP (R00127, EC 2.7.4.3). Catalysed by adenylate kinase: Adk (PTH_1418).
- IMP <=> 1-(5'-Phosphoribosyl)-5-formamido-4-imidazolecarboxamide. IMP + H2O <=> 1-(5'-Phosphoribosyl)-5-formamido-4-imidazolecarboxamide (R01127, EC 3.5.4.10). Catalysed by phosphoribosylaminoimidazolecarboxamide formyltransferase / IMP cyclohydrolase: PurH (PTH_2541).
- IMP <=> Xanthosine 5'-phosphate. IMP + NAD+ + H2O <=> Xanthosine 5'-phosphate + NADH + H+ (R01130, EC 1.1.1.205). Catalysed by IMP dehydrogenase: PTH_1318.
- Xanthosine 5'-phosphate <=> Xanthine. Xanthosine 5'-phosphate + Diphosphate <=> Xanthine + 5-Phospho-alpha-D-ribose 1-diphosphate (R02142, EC 2.4.2.8). Catalysed by hypoxanthine phosphoribosyltransferase: Hpt (PTH_2552).
- Xanthosine 5'-phosphate <=> Xanthosine. Xanthosine 5'-phosphate + H2O <=> Xanthosine + Orthophosphate (R02719, EC 3.1.3.5). Catalysed by 5'-nucleotidase: UshA (PTH_2332); 5'/3'-nucleotidase: SurE (PTH_1397); 2',3'-cyclic-nucleotide 2'-phosphodiesterase / 3'-nucleotidase / 5'-nucleotidase: UshA (PTH_2365).
- L-Asparagine <=> L-Aspartate. L-Asparagine + H2O <=> L-Aspartate + Ammonia (R00485, EC 3.5.1.1). Catalysed by L-asparaginase / beta-aspartyl-peptidase: PTH_1687.
- Sulfate <=> Adenylyl sulfate. ATP + Sulfate <=> Diphosphate + Adenylyl sulfate (R00529, EC 2.7.7.4). Catalysed by sulfate adenylyltransferase: MET3 (PTH_0241).
- L-Asparagine <=> L-Aspartate. ATP + L-Aspartate + L-Glutamine + H2O <=> AMP + Diphosphate + L-Asparagine + L-Glutamate (R00578, EC 6.3.5.4). Catalysed by asparagine synthase (glutamine-hydrolysing): AsnB (PTH_0673).
- (S)-Lactate <=> Pyruvate. (S)-Lactate + NAD+ <=> Pyruvate + NADH + H+ (R00703, EC 1.1.1.27). Catalysed by L-lactate dehydrogenase: Mdh (PTH_0747).
- Ethanol <=> Acetaldehyde. Ethanol + NAD+ <=> Acetaldehyde + NADH + H+ (R00754, EC 1.1.1.1). Catalysed by acetaldehyde dehydrogenase / alcohol dehydrogenase: PTH_1584; alcohol dehydrogenase: EutG (PTH_0606).
- 5-Phosphoribosylamine <=> 5-Phospho-alpha-D-ribose 1-diphosphate. 5-Phosphoribosylamine + Diphosphate + L-Glutamate <=> L-Glutamine + 5-Phospho-alpha-D-ribose 1-diphosphate + H2O (R01072, EC 2.4.2.14). Catalysed by amidophosphoribosyltransferase: PurF (PTH_2545).
- L-Leucine <=> 4-Methyl-2-oxopentanoate. L-Leucine + 2-Oxoglutarate <=> 4-Methyl-2-oxopentanoate + L-Glutamate (R01090, EC 2.6.1.42). Catalysed by branched-chain amino acid aminotransferase: IlvE.
- beta-D-Glucose <=> beta-D-Glucose 6-phosphate. ATP + beta-D-Glucose <=> ADP + beta-D-Glucose 6-phosphate (R01600, EC 2.7.1.2). Catalysed by glucokinase: NagC.
- Apo-[acyl-carrier protein] <=> Acyl-carrier protein. CoA + Apo-[acyl-carrier protein] <=> Adenosine 3',5'-bisphosphate + Acyl-carrier protein (R01625, EC 2.7.8.7). Catalysed by holo-[acyl-carrier protein] synthase: AcpS (PTH_0656).
- alpha-D-Glucose <=> alpha-D-Glucose 6-phosphate. ATP + alpha-D-Glucose <=> ADP + alpha-D-Glucose 6-phosphate (R01786, EC 2.7.1.2). Catalysed by glucokinase: NagC.
- N-Acetylornithine <=> N-Acetyl-L-glutamate 5-semialdehyde. N-Acetylornithine + 2-Oxoglutarate <=> N-Acetyl-L-glutamate 5-semialdehyde + L-Glutamate (R02283, EC 2.6.1.11). Catalysed by acetylornithine/N-succinyldiaminopimelate aminotransferase: ArgD (PTH_0504).
- (R,R)-Butane-2,3-diol <=> (R)-Acetoin. (R,R)-Butane-2,3-diol + NAD+ <=> (R)-Acetoin + NADH + H+ (R02946, EC 1.1.1.4). Catalysed by (R,R)-butanediol dehydrogenase / meso-butanediol dehydrogenase / diacetyl reductase: Tdh (PTH_1681).
- (S)-3-Hydroxybutanoyl-CoA <=> Crotonoyl-CoA. (S)-3-Hydroxybutanoyl-CoA <=> Crotonoyl-CoA + H2O (R03026, EC 4.2.1.150). Catalysed by short-chain-enoyl-CoA hydratase: CaiD (PTH_0515).
- 5-Phosphoribosylamine <=> 5'-Phosphoribosylglycinamide. ATP + 5-Phosphoribosylamine + Glycine <=> ADP + Orthophosphate + 5'-Phosphoribosylglycinamide (R04144, EC 6.3.4.13). Catalysed by phosphoribosylamine---glycine ligase: PurD (PTH_2540).
- 5'-Phosphoribosylglycinamide <=> 5'-Phosphoribosyl-N-formylglycinamide. 10-Formyltetrahydrofolate + 5'-Phosphoribosylglycinamide <=> Tetrahydrofolate + 5'-Phosphoribosyl-N-formylglycinamide (R04325, EC 2.1.2.2). Catalysed by phosphoribosylglycinamide formyltransferase 1: PurN (PTH_2543).
- 5'-Phosphoribosyl-N-formylglycinamide <=> 2-(Formamido)-N1-(5'-phosphoribosyl)acetamidine. ATP + 5'-Phosphoribosyl-N-formylglycinamide + L-Glutamine + H2O <=> ADP + Orthophosphate + 2-(Formamido)-N1-(5'-phosphoribosyl)acetamidine + L-Glutamate (R04463, EC 6.3.5.3). Catalysed by phosphoribosylformylglycinamidine synthase subunit PurQ / glutaminase: PurL; phosphoribosylformylglycinamidine synthase subunit PurSL: PurL (PTH_1429).
- 2-(Formamido)-N1-(5'-phosphoribosyl)acetamidine <=> Aminoimidazole ribotide. ATP + 2-(Formamido)-N1-(5'-phosphoribosyl)acetamidine <=> ADP + Orthophosphate + Aminoimidazole ribotide (R04208, EC 6.3.3.1). Catalysed by phosphoribosylformylglycinamidine cyclo-ligase: PurM (PTH_2544).
- 5-Carboxyamino-1-(5-phospho-D-ribosyl)imidazole <=> 1-(5-Phospho-D-ribosyl)-5-amino-4-imidazolecarboxylate (R07405, EC 5.4.99.18). Catalysed by 5-(carboxyamino)imidazole ribonucleotide mutase: PTH_2548.
- 1-(5-Phospho-D-ribosyl)-5-amino-4-imidazolecarboxylate <=> 1-(5'-Phosphoribosyl)-5-amino-4-(N-succinocarboxamide)-imidazole. ATP + 1-(5-Phospho-D-ribosyl)-5-amino-4-imidazolecarboxylate + L-Aspartate <=> ADP + Orthophosphate + 1-(5'-Phosphoribosyl)-5-amino-4-(N-succinocarboxamide)-imidazole (R04591, EC 6.3.2.6). Catalysed by phosphoribosylaminoimidazole-succinocarboxamide synthase: PurC (PTH_2546).
- 1-(5'-Phosphoribosyl)-5-amino-4-(N-succinocarboxamide)-imidazole <=> 1-(5'-Phosphoribosyl)-5-amino-4-imidazolecarboxamide. 1-(5'-Phosphoribosyl)-5-amino-4-(N-succinocarboxamide)-imidazole <=> Fumarate + 1-(5'-Phosphoribosyl)-5-amino-4-imidazolecarboxamide (R04559, EC 4.3.2.2). Catalysed by adenylosuccinate lyase: PurB (PTH_2547).
- 1-(5'-Phosphoribosyl)-5-amino-4-imidazolecarboxamide <=> 1-(5'-Phosphoribosyl)-5-formamido-4-imidazolecarboxamide. 10-Formyltetrahydrofolate + 1-(5'-Phosphoribosyl)-5-amino-4-imidazolecarboxamide <=> Tetrahydrofolate + 1-(5'-Phosphoribosyl)-5-formamido-4-imidazolecarboxamide (R04560, EC 2.1.2.3). Catalysed by phosphoribosylaminoimidazolecarboxamide formyltransferase / IMP cyclohydrolase: PurH.
- 2-Octaprenyl-6-methoxy-1,4-benzoquinone <=> 2-Octaprenyl-3-methyl-6-methoxy-1,4-benzoquinone. 2-Octaprenyl-6-methoxy-1,4-benzoquinone + S-Adenosyl-L-methionine <=> 2-Octaprenyl-3-methyl-6-methoxy-1,4-benzoquinone + S-Adenosyl-L-homocysteine (R04990). Catalysed by demethylmenaquinone methyltransferase / 2-methoxy-6-polyprenyl-1,4-benzoquinol methylase: UbiE.
- meso-2,3-Butanediol <=> (S)-Acetoin. meso-2,3-Butanediol + NAD+ <=> (S)-Acetoin + NADH + H+ (R10504, EC 1.1.1.-). Catalysed by (R,R)-butanediol dehydrogenase / meso-butanediol dehydrogenase / diacetyl reductase: Tdh.
- UDP-glucose <=> D-Glucose 1-phosphate. UTP + D-Glucose 1-phosphate <=> Diphosphate + UDP-glucose (R00289, EC 2.7.7.9). Catalysed by UTP--glucose-1-phosphate uridylyltransferase: GalU (PTH_2768).
- Sucrose 6'-phosphate <=> Sucrose. Sucrose 6'-phosphate + H2O <=> Sucrose + Orthophosphate (R00805, EC 3.1.3.24). Catalysed by sucrose-6-phosphatase: Cof (PTH_0618).
- UDP-glucose <=> alpha,alpha'-Trehalose 6-phosphate. UDP-glucose + alpha-D-Glucose 6-phosphate <=> UDP + alpha,alpha'-Trehalose 6-phosphate (R02737, EC 2.4.1.15). Catalysed by trehalose 6-phosphate synthase/phosphatase: OtsA (PTH_0560).
- alpha,alpha'-Trehalose 6-phosphate <=> alpha,alpha-Trehalose. alpha,alpha'-Trehalose 6-phosphate + H2O <=> alpha,alpha-Trehalose + Orthophosphate (R02778, EC 3.1.3.12). Catalysed by trehalose 6-phosphate phosphatase: OtsB (PTH_0561); trehalose 6-phosphate synthase/phosphatase: OtsA.

Other genes on the map
- PpsA (PTH_0903): phosphoenolpyruvate synthase/pyruvate phosphate dikinase [K01006; EC 2.7.9.1]
- PlsX (PTH_1746): fatty acid/phospholipid biosynthesis enzyme [K03621; EC 2.3.1.274]

Name of this pathway: Biosynthesis of secondary metabolites - Pelotomaculum thermopropionicum
KEGG pathway pth01110

Modules complete in this genome
- Lysine biosynthesis, DAP aminotransferase pathway, aspartate => lysine (M00527)
- Valine/isoleucine biosynthesis, pyruvate => valine / 2-oxobutanoate => isoleucine (M00019)
- Cysteine biosynthesis, serine => cysteine (M00021)
- Shikimate pathway, phosphoenolpyruvate + erythrose-4P => chorismate (M00022)
- Threonine biosynthesis, aspartate => homoserine => threonine (M00018)
- Leucine biosynthesis, 2-oxoisovalerate => 2-oxoisocaproate (M00432)
- Heme biosynthesis, archaea, siroheme => heme (M00847)
- dTDP-L-Rha biosynthesis, Glc-1P => dTDP-L-Rha (M00793)

Related pathways
- Glycolysis / Gluconeogenesis; Citrate cycle (TCA cycle); Pentose phosphate pathway; Ubiquinone and other terpenoid-quinone biosynthesis; Arginine biosynthesis; Purine metabolism; Alanine, aspartate and glutamate metabolism; Glycine, serine and threonine metabolism; Monobactam biosynthesis; Cysteine and methionine metabolism; Valine, leucine and isoleucine degradation; Valine, leucine and isoleucine biosynthesis; Lysine biosynthesis; Carbapenem biosynthesis; Histidine metabolism; Phenylalanine, tyrosine and tryptophan biosynthesis; Novobiocin biosynthesis; Cyanoamino acid metabolism; Starch and sucrose metabolism; Streptomycin biosynthesis; Polyketide sugar unit biosynthesis; Acarbose and validamycin biosynthesis; Glycerophospholipid metabolism; Glyoxylate and dicarboxylate metabolism; Butanoate metabolism; Riboflavin metabolism; Pantothenate and CoA biosynthesis; Porphyrin metabolism; Terpenoid backbone biosynthesis; Biosynthesis of various plant secondary metabolites
